Lysine metabolism in Homo sapiens
Subsystem of model_modified (SysBioChalmers/EnzymeConstrained_humanModels), a genome-scale metabolic model of Homo sapiens. It holds 20 reactions and 45 genes.

1. HMR_4239, EC 1.2.4.2
   2-oxoadipate + CoA + NAD+ -> CO2 + glutaryl-CoA + NADH  (mitochondria)
   Genes: DLD and DLST and OGDH
   Evidence: PMID 10676873

2. HMR_4599, EC 1.2.4.2
   2-oxoadipate + H+ + lipoamide -> CO2 + S-glutaryldihydrolipoamide  (mitochondria)
   Genes: OGDH or DHTKD1
   Evidence: PMID 10676873

3. HMR_6415, EC 2.3.1.61
   CoA + S-glutaryldihydrolipoamide -> dihydrolipoamide + glutaryl-CoA  (mitochondria)
   Genes: DLST
   Evidence: PMID 9620315

4. HMR_4740, EC 1.14.17.1
   1-piperideine-6-carboxylate + H+ + H2O <-> 2-aminoadipate 6-semialdehyde  (cytosol)
   Genes: DBH
   Evidence: PMID 3443096, 7759508, 9763470

5. HMR_6974
   lysine -> [protein]-L-lysine + H2O  (cytosol)

6. HMR 6975, EC 2.1.1.43
   [protein]-L-lysine + SAM -> [protein]-N6-methyl-L-lysine + SAH  (cytosol)
   Genes: (KMT2C and KMT2B) or (KMT2C and KMT2D) or KMT2E or SETD1A or SUV39H1 or DOT1L or NSD2 or KMT5B or ASH1L or KMT2A or KMT5C or SETDB2 or SETD1B or SETDB1 or ENSG00000145391 or NSD3 or SUV39H2 or NSD1 or SETMAR or EHMT1 or SETD2 or KMT5A or SMYD3 or EHMT2

7. S-Adenosyl-L-Methionine:Cytochrome-C-L-Lysine N6-Methyltransferase, EC 2.1.1.43
   [protein]-N6-methyl-L-lysine + SAM -> [protein]-N6,N6-dimethyl-L-lysine + SAH  (cytosol)
   Genes: (KMT2C and KMT2B) or (KMT2C and KMT2D) or KMT2E or SETD1A or SUV39H1 or DOT1L or NSD2 or KMT5B or ASH1L or KMT2A or KMT5C or SETDB2 or SETD1B or SETDB1 or ENSG00000145391 or NSD3 or SUV39H2 or NSD1 or SETMAR or EHMT1 or SETD2 or KMT5A or SMYD3 or EHMT2

8. S-Adenosyl-L-Methionine:Cytochrome-C-L-Lysine N6-Methyltransferase, EC 2.1.1.43
   [protein]-N6,N6-dimethyl-L-lysine + SAM -> [protein]-N6,N6,N6-trimethyl-L-lysine + SAH  (cytosol)
   Genes: (KMT2C and KMT2B) or (KMT2C and KMT2D) or KMT2E or SETD1A or SUV39H1 or DOT1L or NSD2 or KMT5B or ASH1L or KMT2A or KMT5C or SETDB2 or SETD1B or SETDB1 or ENSG00000145391 or NSD3 or SUV39H2 or NSD1 or SETMAR or EHMT1 or SETD2 or KMT5A or SMYD3 or EHMT2

9. Signal Peptidase I, EC 3.4.21.89, 3.4.-.-
   [protein]-N6,N6,N6-trimethyl-L-lysine + H2O -> 2 H+ + N6,N6,N6-trimethyl-L-lysine  (cytosol)
   Genes: SPCS1 and SPCS2 and SPCS3 and SEC11A and SEC11C

10. HMR_6979, EC 1.14.11.8
   AKG + N6,N6,N6-trimethyl-L-lysine + O2 -> 3-hydroxy-N6,N6,N6-trimethyl-L-lysine + CO2 + succinate  (cytosol)
   Genes: TMLHE

11. HMR_6980, EC 2.1.2.1
   3-hydroxy-N6,N6,N6-trimethyl-L-lysine + H+ -> 4-trimethylammoniobutanal + glycine  (cytosol)
   Genes: SHMT2

12. HMR_6981, EC 1.2.1.47
   4-trimethylammoniobutanal + H2O + NAD+ -> gamma-butyrobetaine + 2 H+ + NADH  (cytosol)
   Genes: ALDH9A1

13. HMR_6982, EC 1.4.11.1
   AKG + gamma-butyrobetaine + O2 -> CO2 + L-carnitine + succinate  (cytosol)
   Genes: BBOX1

14. HMR_6983, EC 1.14.11.4
   [protein]-L-lysine + AKG + 2 H+ + O2 -> CO2 + H2O + procollagen-5-hydroxy-L-lysine + succinate  (cytosol)
   Genes: PLOD1 or PLOD3 or CERCAM

15. HMR_6984, EC 2.4.1.50
   procollagen-5-hydroxy-L-lysine + UDP-galactose -> 5-(D-galactosyloxy)-L-lysine-procollagen + H+ + UDP  (cytosol)
   Genes: PLOD3 or COLGALT1

16. HMR_6985, EC 2.4.1.66
   5-(D-galactosyloxy)-L-lysine-procollagen + UDP-glucose -> 1,2-D-glucosyl-5-D-(galactosyloxy)-L-lysine-procollagen + H+ + UDP  (cytosol)
   Genes: PLOD3

17. HMR_8025, EC 2.1.1.43
   [protein]-L-lysine + SAM -> histone-N6-methyl-L-lysine + SAH  (nucleus)
   Genes: (KMT2C and KMT2B) or (KMT2C and KMT2D) or KMT2E or SETD1A or SUV39H1 or DOT1L or EZH2 or EZH1 or NSD2 or KMT5B or ASH1L or KMT2A or KMT5C or SETDB2 or SETD1B or SETDB1 or ENSG00000145391 or NSD3 or SUV39H2 or NSD1 or SETMAR or EHMT1 or SETD2 or KMT5A or EHMT2

18. HMR_8026, EC 2.1.1.43
   histone-N6-methyl-L-lysine + SAM -> [protein]-N6,N6-dimethyl-L-lysine + SAH  (nucleus)
   Genes: (KMT2C and KMT2B) or (KMT2C and KMT2D) or KMT2E or SETD1A or SUV39H1 or DOT1L or EZH2 or EZH1 or NSD2 or KMT5B or ASH1L or KMT2A or KMT5C or SETDB2 or SETD1B or SETDB1 or ENSG00000145391 or NSD3 or SUV39H2 or NSD1 or SETMAR or EHMT1 or SETD2 or KMT5A or EHMT2

19. HMR_8027, EC 2.1.1.43
   [protein]-N6,N6-dimethyl-L-lysine + SAM -> [protein]-N6,N6,N6-trimethyl-L-lysine + SAH  (nucleus)
   Genes: (KMT2C and KMT2B) or (KMT2C and KMT2D) or KMT2E or SETD1A or SUV39H1 or DOT1L or EZH2 or EZH1 or NSD2 or KMT5B or ASH1L or KMT2A or KMT5C or SETDB2 or SETD1B or SETDB1 or ENSG00000145391 or NSD3 or SUV39H2 or NSD1 or SETMAR or EHMT1 or SETD2 or KMT5A or EHMT2

20. HMR_8029, EC 3.4.21.89, 3.4.-.-
   [protein]-N6,N6,N6-trimethyl-L-lysine + H2O -> H+ + N6,N6,N6-trimethyl-L-lysine + peptide sans lysine  (endoplasmic reticulum)
   Genes: SPCS1 and SPCS2 and SPCS3 and SEC11A and SEC11C

Genes: DLD, DLST, OGDH, DHTKD1, DBH, KMT2C, KMT2B, KMT2D, KMT2E, SETD1A, SUV39H1, DOT1L, NSD2, KMT5B, ASH1L, KMT2A, KMT5C, SETDB2, SETD1B, SETDB1, ENSG00000145391, NSD3, SUV39H2, NSD1, SETMAR, EHMT1, SETD2, KMT5A, SMYD3, EHMT2, SPCS1, SPCS2, SPCS3, SEC11A, SEC11C, TMLHE, SHMT2, ALDH9A1, BBOX1, PLOD1, PLOD3, CERCAM, COLGALT1, EZH2, EZH1